2-aminoethylphosphonate degradation I in an organism or community that the file does not name
Subsystem of B_fragilis_NCTC9343 (cumbof/muODE), a genome-scale metabolic model of an organism or community that the file does not name. It holds 4 reactions and 3 genes.

1. butanal:NAD+ oxidoreductase (CoA-acylating), EC 1.2.1.10
   NAD + CoA + Butanal <-> H+ + NADH + Butyryl-CoA  (cytosol)

2. (2-Aminoethyl)phosphonate:pyruvate aminotransferase, EC 2.6.1.37
   Pyruvate + Ciliatine <-> L-Alanine + Phosphonoacetaldehyde  (cytosol)
   Genes: NC_003228_3_1807 or NC_003228_3_3424

3. 2-Phosphonoacetaldehyde phosphonohydrolase, EC 3.11.1.1
   H2O + Phosphonoacetaldehyde -> H+ + Phosphate + Acetaldehyde  (cytosol)
   Genes: NC_003228_3_3425

4. acetaldehyde:NAD+ oxidoreductase (CoA-acetylating), EC 1.2.1.10
   NAD + CoA + Acetaldehyde <-> H+ + NADH + Acetyl-CoA  (cytosol)